butanol and isobutanol biosynthesis (engineered) in Lachnobacterium bovis C6A12
Subsystem of Lachnobacterium_bovis_C6A12_[LacbovC6A12_FD]-draft (thh32/MiMiC2), a genome-scale metabolic model of Lachnobacterium bovis C6A12. It holds 5 reactions and 4 genes.

- H+ + Pyruvate + TPP -> CO2 + 2-Hydroxyethyl-ThPP in the cytosol. pyruvate:thiamin diphosphate acetaldehydetransferase (decarboxylating) (EC 4.1.1.1), encoded by scaffold00006_73564_75279 or scaffold00013_12258_13958. KEGG R00014; MetaNetX MNXR102428.
- TPP + Acetaldehyde <-> 2-Hydroxyethyl-ThPP in the cytosol. rxn00544 (EC 4.1.1.1), encoded by scaffold00006_73564_75279 or scaffold00013_12258_13958. KEGG R00755; MetaNetX MNXR102421.
- H+ + Pyruvate -> CO2 + Acetaldehyde in the cytosol. pyruvate carboxy-lyase (acetaldehyde-forming) (EC 4.1.1.1), encoded by scaffold00006_73564_75279 or scaffold00013_12258_13958. KEGG R00224; MetaNetX MNXR103379.
- H+ + NADH + Propanal <-> NAD + Optal in the cytosol. Propane-1,3-diol:NAD+ 1-oxidoreductase (EC 1.1.1.202), encoded by scaffold00003_5758_6798 or scaffold00007_162968_161769. KEGG R02377; MetaNetX MNXR95727.
- H+ + 4MOP -> CO2 + 3-Methylbutanal in the cytosol. 4-Methyl-2-oxopentanoate decarboxylase (EC 4.1.1.1), encoded by scaffold00006_73564_75279 or scaffold00013_12258_13958. MetaNetX MNXR95033.

Genes: scaffold00006_73564_75279, scaffold00013_12258_13958, scaffold00003_5758_6798, scaffold00007_162968_161769